Selenocompound metabolism - Halomonas sp. DN3
KEGG pathway hadn00450
Organism: Halomonas sp. DN3 (Prokaryotes > Bacteria > other Gammaproteobacteria > Halomonas)
Derived from the reference map by orthology, which does not show that the pathway is active here.
Only part of this genome's gene assignments is listed here.
Class: Metabolism > Metabolism of other amino acids

[Reactions]
* Hydrogen selenide => Selenophosphoric acid. ATP + Hydrogen selenide + H2O <=> AMP + Selenophosphoric acid + Orthophosphate (R03595, EC 2.7.9.3). Catalysed by selenide, water dikinase: selD (NKF27_01540).
* Selenate => Adenylyl selenate. ATP + Selenate <=> Diphosphate + Adenylyl selenate (R04929, EC 2.7.7.4). Catalysed by bifunctional enzyme CysN/CysC: cysN (NKF27_19675), cysN (NKF27_19985); sulfate adenylyltransferase subunit 1: cysN (NKF27_04805); sulfate adenylyltransferase subunit 2: cysD (NKF27_04800), cysD (NKF27_19680), cysD (NKF27_19990).
* L-Selenocystathionine => Selenohomocysteine. L-Selenocystathionine + H2O <=> Selenohomocysteine + Ammonia + Pyruvate (R04941, EC 4.4.1.13). Catalysed by cysteine-S-conjugate beta-lyase: NKF27_02295.
* Selenohomocysteine => L-Selenomethionine. Selenohomocysteine + 5-Methyltetrahydropteroyltri-L-glutamate <=> L-Selenomethionine + Tetrahydropteroyltri-L-glutamate (R09365, EC 2.1.1.13, 2.1.1.14). Catalysed by 5-methyltetrahydrofolate--homocysteine methyltransferase: metH (NKF27_10215); 5-methyltetrahydropteroyltriglutamate--homocysteine methyltransferase: metE (NKF27_17410).
* L-Selenomethionine => Selenomethionyl-tRNA(Met). ATP + L-Selenomethionine + tRNA(Met) <=> AMP + Diphosphate + Selenomethionyl-tRNA(Met) (R04773, EC 6.1.1.10). Catalysed by methionyl-tRNA synthetase: metG (NKF27_10730).
* Selenite => Hydrogen selenide. Hydrogen selenide + 3 NADP+ + 3 H2O <=> Selenite + 3 NADPH + 5 H+ (R03596, EC 1.8.1.9). Catalysed by thioredoxin reductase (NADPH): trxB (NKF27_17270).
* Methylselenic acid => Methaneselenol. 2 NADPH + 2 H+ + Methylselenic acid <=> 2 NADP+ + 2 H2O + Methaneselenol (R09372, EC 1.8.1.9). Catalysed by thioredoxin reductase (NADPH): trxB.
